Fatty acid biosynthesis in Clostridium cadaveris
Subsystem of 1529.18 (emmamglass/ProbioticsAndWomensHealth), a genome-scale metabolic model of Clostridium cadaveris. It holds 35 reactions and 21 genes.
The model file names no subsystems; reactions are grouped by the subsystem or pathway that their identifiers have in BiGG, VMH, KEGG or MetaCyc, so a group may be only a fragment of its pathway.
Identifiers like cdy:F3K33_18190 are KEGG genes, often of other species, which seem to stand in for this genome's matching genes.

reaction | equation | compartment | EC | gene rule | PMID
Acyl-Coenzyme A Ligase | ATP + CoA + Palmitate => Palmitoyl-CoA + PPi + AMP + H+ | cytosol | 6.2.1.3 | cdy:F3K33_18190 or lacy:A4V08_31430 or clt:CM240_1032 or pih:UB51_18945 or fgo:C4N16_05650 or bgm:CAL15_20670 or bli:BL01325 | -
Fatty-Acyl-Acp Hydrolase (N-C8:0) | Octanoyl-ACP + H2O <=> octanoate + ACP + H+ | cytosol | 3.1.2.-, 3.1.2.14 | ctc:CTC_00119 | -
Fatty-Acyl-Acp Hydrolase (N-C10:0) | Decanoyl-ACP + H2O <=> Decanoate + H+ + ACP | cytosol | 3.1.2.-, 3.1.2.14 | ctc:CTC_00119 | -
3.1.2.21-RXN | Dodecanoyl-ACP + H2O <=> ddca + H+ + ACP | cytosol | 3.1.2.14, 3.1.2.21 | ctc:CTC_00119 | -
FabD | H+ + Malonyl-CoA + ACP <=> Malonyl-acyl-carrierprotein- + CoA | cytosol | 2.3.1.39, 2.3.1.85, 2.3.1.86 | acel:acsn021_36850 | -
3-oxo-hexanoyl-[acyl-carrier protein] synthase | Butyryl-ACP + Malonyl-acyl-carrierprotein- <=> CO2 + 3-Oxohexanoyl-[acp] + ACP | cytosol | 2.3.1.179, 2.3.1.180, 2.3.1.41 | cbi:CLJ_B3928 | -
3-Hydroxyhexanoyl-[Acyl-Carrier Protein] Reductase | D-3-Hydroxyhexanoyl-[acp] + NADP <=> 3-Oxohexanoyl-[acp] + NADPH | cytosol | 1.1.1.100, 2.3.1.85, 2.3.1.86 | parc:CI960_04065 or cbn:CbC4_2118 or roc:HF520_05875 or arf:AR1Y2_1285 or lfb:C1X05_10860 | -
3-oxoacyl-[acyl-carrier-protein] synthase | Myristoyl-ACP + Malonyl-acyl-carrierprotein- <=> CO2 + 3-oxohexadecanoyl-acp + ACP | cytosol | 2.3.1.179, 2.3.1.180, 2.3.1.41 | cbi:CLJ_B3928 | -
(3R)-3-Hydroxypalmitoyl-[acyl-carrier-protein]:NADP+ oxidoreductase | R-3-hydroxypalmitoyl-acyl-carrierprotein- + NADP + 2 H+ <=> 3-oxohexadecanoyl-acp + NADPH | cytosol | 1.1.1.100, 2.3.1.85, 2.3.1.86 | parc:CI960_04065 or cbn:CbC4_2118 or roc:HF520_05875 or arf:AR1Y2_1285 or lfb:C1X05_10860 | -
3-oxo-decanoyl-[acyl-carrier protein] synthase | Octanoyl-ACP + Malonyl-acyl-carrierprotein- <=> CO2 + 3-oxodecanoyl-acp + ACP | cytosol | 2.3.1.179, 2.3.1.180, 2.3.1.41 | cbi:CLJ_B3928 | -
(3R)-3-Hydroxydecanoyl-[acyl-carrier-protein]:NADP+ oxidoreductase | (R)-3-Hydroxydecanoyl-[acyl-carrier protein] + NADP <=> 3-oxodecanoyl-acp + NADPH + H+ | cytosol | 1.1.1.100, 2.3.1.85, 2.3.1.86 | parc:CI960_04065 or cbn:CbC4_2118 or roc:HF520_05875 or arf:AR1Y2_1285 or lfb:C1X05_10860 | -
Beta-Ketoacyl-Acp Synthetase | Dodecanoyl-ACP + Malonyl-acyl-carrierprotein- <=> CO2 + 3-oxotetradecanoyl-acp + ACP | cytosol | 2.3.1.179, 2.3.1.180, 2.3.1.41 | cbi:CLJ_B3928 | -
3-Oxo-Meristoyl-[Acyl-Carrier Protein] Reductase | HMA + NADP <=> 3-oxotetradecanoyl-acp + NADPH | cytosol | 1.1.1.100, 2.3.1.85, 2.3.1.86 | parc:CI960_04065 or cbn:CbC4_2118 or roc:HF520_05875 or arf:AR1Y2_1285 or lfb:C1X05_10860 | -
3-oxo-octanoyl-[acyl-carrier protein] synthase | H+ + Hexanoyl-ACP + Malonyl-acyl-carrierprotein- <=> CO2 + 3-oxooctanoyl-acp + ACP | cytosol | 2.3.1.179, 2.3.1.180, 2.3.1.41 | cbi:CLJ_B3928 | -
(3R)-3-Hydroxyoctanoyl-[acyl-carrier-protein]:NADP+ oxidoreductase | (R)-3-Hydroxyoctanoyl-[acyl-carrier protein] + NADP <=> 3-oxooctanoyl-acp + NADPH + H+ | cytosol | 1.1.1.100, 2.3.1.85, 2.3.1.86 | parc:CI960_04065 or cbn:CbC4_2118 or roc:HF520_05875 or arf:AR1Y2_1285 or lfb:C1X05_10860 | -
Acetoacetyl-[Acyl-Carrier Protein] Synthase | Acetyl-ACP + Malonyl-acyl-carrierprotein- <=> CO2 + Acetoacetyl-ACP + ACP | cytosol | 2.3.1.179, 2.3.1.180, 2.3.1.41 | cbi:CLJ_B3928 | -
(3R)-3-Hydroxybutanoyl-[acyl-carrier protein]:NADP+ oxidoreductase | (R)-3-Hydroxybutanoyl-[acyl-carrier protein] + NADP <=> Acetoacetyl-ACP + NADPH | cytosol | 1.1.1.100, 2.3.1.85, 2.3.1.86 | parc:CI960_04065 or cbn:CbC4_2118 or roc:HF520_05875 or arf:AR1Y2_1285 or lfb:C1X05_10860 | -
3-oxo-dodecanoyl-[acyl-carrier protein] synthase | Decanoyl-ACP + Malonyl-acyl-carrierprotein- <=> CO2 + 3-oxododecanoyl-acp + ACP | cytosol | 2.3.1.179, 2.3.1.180, 2.3.1.41 | cbi:CLJ_B3928 | -
3-Oxo-Dodecanoyl-[Acyl-Carrier Protein] Reductase | D-3-Hydroxydodecanoyl-[acp] + NADP <=> 3-oxododecanoyl-acp + NADPH | cytosol | 1.1.1.100, 2.3.1.85, 2.3.1.86 | parc:CI960_04065 or cbn:CbC4_2118 or roc:HF520_05875 or arf:AR1Y2_1285 or lfb:C1X05_10860 | -
3-Oxoacyl-[Acyl-Carrier-Protein] Synthase Homolog | H+ + hexadecanoyl-acp + Malonyl-acyl-carrierprotein- <=> 3-Oxostearoyl-[acp] + CO2 + ACP | cytosol | 2.3.1.-, 2.3.1.179, 2.3.1.41 | cbi:CLJ_B3928 | -
ACCOACr | ATP + Acetyl-CoA + H2CO3 => ADP + Phosphate + H+ + Malonyl-CoA | cytosol | 6.4.1.2 | cpf:CPF_1328 or cbt:CLH_1088 or cpat:CLPA_c39540 or clj:CLJU_c42110 | -
2enoyl-acp reductase (c4:0) | Butyryl-ACP + NAD <=> But-2-enoyl-[acyl-carrier protein] + NADH + 2 H+ | cytosol | 1.3.1.9, 2.3.1.86 | cac:CA_C3576 | -
Crotonoyl-[Acyl-Carrier-Protein] Hydratase | (R)-3-Hydroxybutanoyl-[acyl-carrier protein] <=> H2O + But-2-enoyl-[acyl-carrier protein] | cytosol | 4.2.1.58 | eav:EH197_18605 | -
C-acyltransferase(decarboxylating, oxoacyl- and enoyl-reducing) | Myristoyl-ACP + NAD <=> (2E)-Tetradecenoyl-[acp] + NADH + 2 H+ | cytosol | 1.3.1.9, 2.3.1.86 | cac:CA_C3576 | -
Fatty-Acid Synthase | HMA <=> H2O + (2E)-Tetradecenoyl-[acp] | cytosol | 2.3.1.85, 2.3.1.86, 4.2.1.59 | eav:EH197_18605 | -
Trans Dodec-2-Enoyl-[Acp] Reductase | NAD + Dodecanoyl-ACP <=> (2E)-Dodecenoyl-[acp] + NADH + 2 H+ | cytosol | 1.3.1.9, 2.3.1.86 | cac:CA_C3576 | -
Fatty-Acid Synthase | D-3-Hydroxydodecanoyl-[acp] <=> H2O + (2E)-Dodecenoyl-[acp] | cytosol | 2.3.1.85, 2.3.1.86, 4.2.1.58 | eav:EH197_18605 | -
2enoyl-acp reductase (c16:0) | hexadecanoyl-acp + NAD <=> (2E)-Hexadecenoyl-[acp] + NADH + H+ | cytosol | 1.3.1.9, 2.3.1.86 | cac:CA_C3576 | -
Fatty-Acid Synthase | 2 H+ + R-3-hydroxypalmitoyl-acyl-carrierprotein- <=> H2O + (2E)-Hexadecenoyl-[acp] | cytosol | 2.3.1.85, 2.3.1.86, 4.2.1.61 | eav:EH197_18605 | -
Trans Oct-2-Enoyl-[Acp] Reductase | NAD + Octanoyl-ACP <=> (2E)-Octenoyl-[acp] + NADH + H+ | cytosol | 1.3.1.9, 2.3.1.86 | cac:CA_C3576 | -
Fatty-Acid Synthase | (R)-3-Hydroxyoctanoyl-[acyl-carrier protein] <=> H2O + (2E)-Octenoyl-[acp] | cytosol | 2.3.1.85, 2.3.1.86, 4.2.1.58 | eav:EH197_18605 | -
2enoyl-acp reductase (c10:0) | NAD + Decanoyl-ACP <=> (2E)-Decenoyl-[acp] + NADH + 2 H+ | cytosol | 1.3.1.9, 2.3.1.86 | cac:CA_C3576 | -
Fatty-Acid Synthase | (R)-3-Hydroxydecanoyl-[acyl-carrier protein] <=> H2O + H+ + (2E)-Decenoyl-[acp] | cytosol | 2.3.1.85, 2.3.1.86, 4.2.1.58 | eav:EH197_18605 | -
Trans Hex-2-Enoyl-[Acp]-Reductase | Hexanoyl-ACP + NAD <=> (2E)-Hexenoyl-[acp] + NADH + H+ | cytosol | 1.3.1.9, 2.3.1.86 | cac:CA_C3576 | -
Fatty-Acid Synthase | D-3-Hydroxyhexanoyl-[acp] <=> H2O + (2E)-Hexenoyl-[acp] | cytosol | 2.3.1.85, 2.3.1.86, 4.2.1.58 | eav:EH197_18605 | -